Pathway: Carbon fixation pathways in prokaryotes - Pseudomonas putida KT2440
KEGG pathway ppu00720
Organism: Pseudomonas putida KT2440 (Prokaryotes > Bacteria > other Gammaproteobacteria > Pseudomonas)
Projected from a reference pathway through KEGG orthologs, so not all of it need apply to this organism.
Class: Metabolism > Energy metabolism

## Reductive citrate cycle (Arnon-Buchanan cycle) (module M00173, partly present)
(1) Acetyl-CoA => Pyruvate. Reaction R01196 or R10866. No gene is listed for this step.
(2) Pyruvate => Phosphoenolpyruvate. ATP + Pyruvate + H2O <=> AMP + Phosphoenolpyruvate + Orthophosphate (R00199, EC 2.7.9.2). Catalysed by pyruvate, water dikinase: ppsA (PP_2082).
(3) Phosphoenolpyruvate => Oxaloacetate. Orthophosphate + Oxaloacetate <=> H2O + Phosphoenolpyruvate + CO2 (R00345, EC 4.1.1.31). Catalysed by phosphoenolpyruvate carboxylase: ppc (PP_1505).
- Alternative to steps 2-3: Pyruvate => Oxaloacetate. ATP + Pyruvate + HCO3- <=> ADP + Orthophosphate + Oxaloacetate (R00344, EC 6.4.1.1). Catalysed by pyruvate carboxylase subunit A: pycA (PP_5347); pyruvate carboxylase subunit B: pycB (PP_5346).
(4) Oxaloacetate => (S)-Malate. (S)-Malate + NAD+ <=> Oxaloacetate + NADH + H+ (R00342, EC 1.1.1.37). Catalysed by malate dehydrogenase: mdh (PP_0654).
(5) (S)-Malate <=> Fumarate. (S)-Malate <=> Fumarate + H2O (R01082, EC 4.2.1.2). Catalysed by fumarate hydratase, class I: PP_0897; fumarate hydratase, class II: fumC-I (PP_0944), fumC-II (PP_1755).
(6) Fumarate <=> Succinate. Quinone + Succinate <=> Hydroquinone + Fumarate (R02164, EC 1.3.5.1). Catalysed by succinate dehydrogenase flavoprotein subunit: sdhA (PP_4191); succinate dehydrogenase iron-sulfur subunit: sdhB (PP_4190); succinate dehydrogenase cytochrome b subunit: sdhC (PP_4193); succinate dehydrogenase membrane anchor subunit: sdhD (PP_4192).
(7) Succinate => Succinyl-CoA. ATP + Succinate + CoA <=> ADP + Orthophosphate + Succinyl-CoA (R00405, EC 6.2.1.5). Catalysed by succinyl-CoA synthetase alpha subunit: sucD (PP_4185); succinyl-CoA synthetase beta subunit: sucC (PP_4186).
(8) Succinyl-CoA => 2-Oxoglutarate. Reaction R01197. No gene is listed for this step.
(9) 2-Oxoglutarate => Isocitrate. Isocitrate + NADP+ <=> 2-Oxoglutarate + CO2 + NADPH + H+ (R00267, EC 1.1.1.42). Catalysed by isocitrate dehydrogenase: icd (PP_4011), idh (PP_4012).
(10) Isocitrate => cis-Aconitate. Isocitrate <=> cis-Aconitate + H2O (R01900, EC 4.2.1.3). Catalysed by aconitate hydratase 2 / 2-methylisocitrate dehydratase: acnB (PP_2339); aconitate hydratase A / 2-methylisocitrate dehydratase: acnA-I (PP_2112).
(11) cis-Aconitate => Citrate. Citrate <=> cis-Aconitate + H2O (R01325, EC 4.2.1.3). Catalysed by aconitate hydratase 2 / 2-methylisocitrate dehydratase: acnB; aconitate hydratase A / 2-methylisocitrate dehydratase: acnA-I.
(12) Citrate => (3S)-Citryl-CoA. Reaction R01322. No gene is listed for this step.
(13) (3S)-Citryl-CoA => Oxaloacetate + Acetyl-CoA. Reaction R00354. No gene is listed for this step.

## Further reactions
- Acetyl-CoA => Malonyl-CoA. ATP + Acetyl-CoA + HCO3- <=> ADP + Orthophosphate + Malonyl-CoA (R00742, EC 6.4.1.2). Catalysed by acetyl-CoA carboxylase, biotin carboxylase subunit: accC (PP_0558); acetyl-CoA carboxylase carboxyl transferase subunit alpha: accA (PP_1607); acetyl-CoA carboxylase carboxyl transferase subunit beta: accD (PP_1996); acetyl-CoA carboxylase biotin carboxyl carrier protein: accB (PP_0559).
- Acetoacetyl-CoA => Acetyl-CoA. 2 Acetyl-CoA <=> CoA + Acetoacetyl-CoA (R00238, EC 2.3.1.9). Catalysed by acetyl-CoA C-acetyltransferase: PP_0582, PP_2215, PP_3355, bktB (PP_3754), yqeF (PP_4636).
- 10-Formyltetrahydrofolate => 5,10-Methenyltetrahydrofolate. 5,10-Methenyltetrahydrofolate + H2O <=> 10-Formyltetrahydrofolate + H+ (R01655, EC 3.5.4.9). Catalysed by methylenetetrahydrofolate dehydrogenase (NADP+) / methenyltetrahydrofolate cyclohydrolase: folD-I (PP_1945), folD-II (PP_2265).
- 5,10-Methenyltetrahydrofolate => 5,10-Methylenetetrahydrofolate. 5,10-Methylenetetrahydrofolate + NADP+ <=> 5,10-Methenyltetrahydrofolate + NADPH (R01220, EC 1.5.1.5). Catalysed by methylenetetrahydrofolate dehydrogenase (NADP+) / methenyltetrahydrofolate cyclohydrolase: folD-I, folD-II.
- 5,10-Methylenetetrahydrofolate => 5-Methyltetrahydrofolate. 5-Methyltetrahydrofolate + NAD+ <=> 5,10-Methylenetetrahydrofolate + NADH + H+ (R07168, EC 1.5.1.54). Catalysed by methylenetetrahydrofolate reductase (NADH): PP_4638, metF (PP_4977).
- Acetyl-CoA <=> Acetyl phosphate. Acetyl-CoA + Orthophosphate <=> CoA + Acetyl phosphate (R00230, EC 2.3.1.8). Catalysed by phosphate acetyltransferase: pta (PP_0774).
- Acetate => Acetyl-CoA. ATP + Acetate + CoA <=> AMP + Diphosphate + Acetyl-CoA (R00235, EC 6.2.1.1). Catalysed by acetyl-CoA synthetase: PP_2213, acsA-I (PP_4487), acsA-II (PP_4702).
